# Pyrimidine metabolism - Variovorax paradoxus EPS
KEGG pathway vpe00240
Organism: Variovorax paradoxus EPS (Prokaryotes > Bacteria > Betaproteobacteria > Variovorax)
Genes are placed on KEGG's reference pathway by orthology. The organism may not use every step.
Class: Metabolism > Nucleotide metabolism

## Pyrimidine deoxyribonucleotide biosynthesis, UDP => dTTP (module M00938, complete in this genome)
Step 1: UDP => dUDP. dUDP + Thioredoxin disulfide + H2O <=> Thioredoxin + UDP (R02018, EC 1.17.4.1). Catalysed by ribonucleoside-diphosphate reductase alpha chain: Varpa_1013; ribonucleoside-diphosphate reductase beta chain: Varpa_1012.
Step 2: dUDP <=> dUTP. ATP + dUDP <=> ADP + dUTP (R02331, EC 2.7.4.6). Catalysed by nucleoside-diphosphate kinase: Varpa_3707.
Step 3: dUTP => dUMP. dUTP + H2O <=> dUMP + Diphosphate (R02100, EC 3.6.1.23). Catalysed by dUTP diphosphatase: Varpa_2173.
Step 4: dUMP => dTMP. dUMP + 5,10-Methylenetetrahydrofolate <=> Dihydrofolate + dTMP (R02101, EC 2.1.1.45). Catalysed by thymidylate synthase: Varpa_1814.
Step 5: dTMP => dTDP. ATP + dTMP <=> ADP + dTDP (R02094, EC 2.7.4.9). Catalysed by dTMP kinase: Varpa_3103.
Step 6: dTDP <=> dTTP. ATP + dTDP <=> ADP + dTTP (R02093, EC 2.7.4.6). Catalysed by nucleoside-diphosphate kinase: Varpa_3707.

## Pyrimidine ribonucleotide biosynthesis, UMP => UDP/UTP,CDP/CTP (module M00052, complete in this genome)
Step 1: UMP <=> UDP. ATP + UMP <=> ADP + UDP (R00158, EC 2.7.4.22). Catalysed by uridylate kinase: Varpa_3325.
Step 2: UDP <=> UTP. ATP + UDP <=> ADP + UTP (R00156, EC 2.7.4.6). Catalysed by nucleoside-diphosphate kinase: Varpa_3707.
Step 3: UTP => CTP. ATP + UTP + Ammonia <=> ADP + Orthophosphate + CTP (R00571, EC 6.3.4.2). Catalysed by CTP synthase: Varpa_2170. Alternatively: ATP + UTP + L-Glutamine + H2O <=> ADP + Orthophosphate + CTP + L-Glutamate (R00573, EC 6.3.4.2). Catalysed by CTP synthase: Varpa_2170.
Step 4: CTP <=> CDP. ATP + CDP <=> ADP + CTP (R00570, EC 2.7.4.6). Catalysed by nucleoside-diphosphate kinase: Varpa_3707.

## Deoxyribonucleotide biosynthesis, ADP/GDP/CDP/UDP => dATP/dGTP/dCTP/dUTP (module M00053, complete in this genome)
Step 1: ADP => dADP. dADP + Thioredoxin disulfide + H2O <=> Thioredoxin + ADP (R02017, EC 1.17.4.1). Catalysed by ribonucleoside-diphosphate reductase alpha chain: Varpa_1013; ribonucleoside-diphosphate reductase beta chain: Varpa_1012.
Step 2: dADP => dATP. ATP + dADP <=> ADP + dATP (R01137, EC 2.7.4.6). Catalysed by nucleoside-diphosphate kinase: Varpa_3707.
Step 3: New starting compound: GDP => dGDP. dGDP + Thioredoxin disulfide + H2O <=> GDP + Thioredoxin (R02019, EC 1.17.4.1). Catalysed by ribonucleoside-diphosphate reductase alpha chain: Varpa_1013; ribonucleoside-diphosphate reductase beta chain: Varpa_1012.
Step 4: dGDP => dGTP. ATP + dGDP <=> ADP + dGTP (R01857, EC 2.7.4.6). Catalysed by nucleoside-diphosphate kinase: Varpa_3707.
Step 5: New starting compound: CDP => dCDP. dCDP + Thioredoxin disulfide + H2O <=> Thioredoxin + CDP (R02024, EC 1.17.4.1). Catalysed by ribonucleoside-diphosphate reductase alpha chain: Varpa_1013; ribonucleoside-diphosphate reductase beta chain: Varpa_1012.
Step 6: dCDP <=> dCTP. ATP + dCDP <=> ADP + dCTP (R02326, EC 2.7.4.6). Catalysed by nucleoside-diphosphate kinase: Varpa_3707.
Step 7: New starting compound: UDP => dUDP. Reaction R02018 (Varpa_1013, Varpa_1012), as in step 1 of module M00938.
Step 8: dUDP <=> dUTP. Reaction R02331 (Varpa_3707), as in step 2 of module M00938.

## De novo pyrimidine biosynthesis, glutamine (+ PRPP) => UMP (module M00051, partly present)
Step 1: L-Glutamine => Carbamoyl phosphate. 2 ATP + L-Glutamine + HCO3- + H2O <=> 2 ADP + Orthophosphate + L-Glutamate + Carbamoyl phosphate (R00575, EC 6.3.5.5). Catalysed by carbamoyl-phosphate synthase large subunit: Varpa_3310; carbamoyl-phosphate synthase small subunit: Varpa_3311.
Step 2: Carbamoyl phosphate => N-Carbamoyl-L-aspartate. Carbamoyl phosphate + L-Aspartate <=> Orthophosphate + N-Carbamoyl-L-aspartate (R01397, EC 2.1.3.2). Catalysed by aspartate carbamoyltransferase catalytic subunit: Varpa_1418, Varpa_5218.
Step 3: N-Carbamoyl-L-aspartate <=> (S)-Dihydroorotate. (S)-Dihydroorotate + H2O <=> N-Carbamoyl-L-aspartate (R01993, EC 3.5.2.3). Catalysed by dihydroorotase: Varpa_0896, Varpa_5217.
Step 4: (S)-Dihydroorotate <=> Orotate. (S)-Dihydroorotate + Quinone <=> Orotate + Hydroquinone (R01868, EC 1.3.5.2). Catalysed by dihydroorotate dehydrogenase: Varpa_3737.
Step 5: Orotate + 5-Phospho-alpha-D-ribose 1-diphosphate <=> Orotidine 5'-phosphate. Orotidine 5'-phosphate + Diphosphate <=> Orotate + 5-Phospho-alpha-D-ribose 1-diphosphate (R01870, EC 2.4.2.10). Catalysed by orotate phosphoribosyltransferase: Varpa_0288.
Step 6: Orotidine 5'-phosphate => UMP. Orotidine 5'-phosphate <=> UMP + CO2 (R00965, EC 4.1.1.23). Catalysed by orotidine-5'-phosphate decarboxylase: Varpa_5801.

## Further reactions
3-Ureidopropionate => beta-Alanine. 3-Ureidopropionate + H2O <=> beta-Alanine + CO2 + Ammonia (R00905, EC 3.5.1.6). Catalysed by beta-ureidopropionase / N-carbamoyl-L-amino-acid hydrolase: Varpa_4541, Varpa_1750, Varpa_1203.
(R)-3-Ureidoisobutyrate => (R)-3-Amino-2-methylpropanoate. (R)-3-Ureidoisobutyrate + H2O <=> (R)-3-Amino-2-methylpropanoate + CO2 + Ammonia (R04666, EC 3.5.1.6). Catalysed by beta-ureidopropionase / N-carbamoyl-L-amino-acid hydrolase: Varpa_4541, Varpa_1750, Varpa_1203.
(Z)-3-Ureidoacrylate peracid => (Z)-3-Peroxyaminoacrylate. (Z)-3-Ureidoacrylate peracid + H2O <=> (Z)-3-Peroxyaminoacrylate + Carbamate (R09947, EC 3.5.1.110). Catalysed by ureidoacrylate peracid hydrolase: Varpa_0826.
3-Oxopropanoate => 3-Hydroxypropanoate. 3-Hydroxypropanoate + NADP+ <=> 3-Oxopropanoate + NADPH + H+ (R09289, EC 1.1.1.-). Catalysed by 3-hydroxypropanoate dehydrogenase: Varpa_2676.
Uracil => UMP. UMP + Diphosphate <=> Uracil + 5-Phospho-alpha-D-ribose 1-diphosphate (R00966, EC 2.4.2.9). Catalysed by uracil phosphoribosyltransferase: Varpa_3247; pyrimidine operon attenuation protein / uracil phosphoribosyltransferase: Varpa_5219.
UMP => Uridine. UMP + H2O <=> Uridine + Orthophosphate (R00963, EC 3.1.3.5). Catalysed by 5'-nucleotidase: Varpa_0944, Varpa_1152, Varpa_4335; 5'/3'-nucleotidase: Varpa_2048.
Uridine <=> Uracil. Uridine + Orthophosphate <=> Uracil + alpha-D-Ribose 1-phosphate (R01876, EC 2.4.2.2). Catalysed by purine/pyrimidine-nucleoside phosphorylase: Varpa_4359.
dUMP => dUDP. ATP + dUMP <=> ADP + dUDP (R02098, EC 2.7.4.9). Catalysed by dTMP kinase: Varpa_3103.
dUMP => Deoxyuridine. dUMP + H2O <=> Deoxyuridine + Orthophosphate (R02102, EC 3.1.3.5). Catalysed by 5'-nucleotidase: Varpa_0944, Varpa_1152, Varpa_4335; 5'/3'-nucleotidase: Varpa_2048.
dTMP => Thymidine. dTMP + H2O <=> Thymidine + Orthophosphate (R01569, EC 3.1.3.5). Catalysed by 5'-nucleotidase: Varpa_0944, Varpa_1152, Varpa_4335; 5'/3'-nucleotidase: Varpa_2048.
Thymidine <=> Thymine + 2-Deoxy-D-ribose 1-phosphate. Thymidine + Orthophosphate <=> Thymine + 2-Deoxy-D-ribose 1-phosphate (R01570, EC 2.4.2.2). Catalysed by purine/pyrimidine-nucleoside phosphorylase: Varpa_4359.
dTTP => dTMP. dTTP + H2O <=> dTMP + Diphosphate (R11323, EC 3.6.1.-). Catalysed by nucleoside triphosphate pyrophosphatase: Varpa_2714.
Ureidoacrylate => Aminoacrylate + Carbamate. Ureidoacrylate + H2O <=> Aminoacrylate + Carbamate (R09980, EC 3.5.1.110). Catalysed by ureidoacrylate peracid hydrolase: Varpa_0826.
UTP => UMP. UTP + H2O <=> UMP + Diphosphate (R00662, EC 3.6.1.-). Catalysed by nucleoside triphosphate pyrophosphatase: Varpa_2714; UTP pyrophosphatase: Varpa_1550.
CTP => CMP. CTP + H2O <=> CMP + Diphosphate (R00515, EC 3.6.1.-). Catalysed by nucleoside triphosphate pyrophosphatase: Varpa_2714.
Cytosine => Uracil. Cytosine + H2O <=> Uracil + Ammonia (R00974, EC 3.5.4.1). Catalysed by cytosine/creatinine deaminase: Varpa_5860, Varpa_3257, Varpa_5413.
Cytosine <=> Cytidine. Cytidine + Orthophosphate <=> Cytosine + alpha-D-Ribose 1-phosphate (R02296, EC 2.4.2.2). Catalysed by purine/pyrimidine-nucleoside phosphorylase: Varpa_4359.
CMP => Cytidine. CMP + H2O <=> Cytidine + Orthophosphate (R00511, EC 3.1.3.5). Catalysed by 5'-nucleotidase: Varpa_0944, Varpa_1152, Varpa_4335; 5'/3'-nucleotidase: Varpa_2048.
dCMP => Deoxycytidine. dCMP + H2O <=> Deoxycytidine + Orthophosphate (R01664, EC 3.1.3.5). Catalysed by 5'-nucleotidase: Varpa_0944, Varpa_1152, Varpa_4335; 5'/3'-nucleotidase: Varpa_2048.
2'-Deoxy-5-hydroxymethylcytidine-5'-diphosphate => 2'-Deoxy-5-hydroxymethylcytidine-5'-triphosphate. 2'-Deoxy-5-hydroxymethylcytidine-5'-diphosphate + ATP <=> 2'-Deoxy-5-hydroxymethylcytidine-5'-triphosphate + ADP (R00139, EC 2.7.4.6). Catalysed by nucleoside-diphosphate kinase: Varpa_3707.
dCTP => dUTP. dCTP + H2O <=> dUTP + Ammonia (R02325, EC 3.5.4.13). Catalysed by dCTP deaminase: Varpa_4484.
5-Methylcytosine => Thymine. 5-Methylcytosine + H2O <=> Thymine + Ammonia (R01411, EC 3.5.4.1). Catalysed by cytosine/creatinine deaminase: Varpa_5860, Varpa_3257, Varpa_5413.
3'-UMP => Uridine. 3'-UMP + H2O <=> Uridine + Orthophosphate (R01877, EC 3.1.3.6). Catalysed by 5'/3'-nucleotidase: Varpa_2048.
3'-CMP => Cytidine. 3'-CMP + H2O <=> Cytidine + Orthophosphate (R02370, EC 3.1.3.6). Catalysed by 5'/3'-nucleotidase: Varpa_2048.

## Modules complete in this genome
Pyrimidine ribonucleotide biosynthesis, UMP => UDP/UTP,CDP/CTP (M00052)
Deoxyribonucleotide biosynthesis, ADP/GDP/CDP/UDP => dATP/dGTP/dCTP/dUTP (M00053)
Pyrimidine deoxyribonucleotide biosynthesis, UDP => dTTP (M00938)
